D-Amino acid metabolism - Halorubrum sp. 2020YC2
KEGG pathway hazz00470
Organism: Halorubrum sp. 2020YC2 (Prokaryotes > Archaea > Methanobacteriota > Halorubrum)
Derived from the reference map by orthology, which does not show that the pathway is active here.
Class: Metabolism > Metabolism of other amino acids

Reactions
  D-Glutamine => D-Glutamate. D-Glutamine + H2O <=> D-Glutamate + Ammonia (R01579, EC 3.5.1.2). Catalysed by phosphoribosylformylglycinamidine synthase subunit PurQ / glutaminase: purQ (KI388_05385).
  D-Glutamate => N-Acetyl-D-glutamate. D-Glutamate + Acetyl-CoA <=> N-Acetyl-D-glutamate + CoA (R13096, EC 2.3.1.-). Catalysed by D-glutamate N-acetyltransferase: KI388_08855.
  N-Acetyl-D-glutamate <=> N-Acetyl-L-glutamate (R13097, EC 5.1.1.25). Catalysed by L-Ala-D/L-Glu epimerase / N-acetyl-D-glutamate racemase: KI388_08860.
  LL-2,6-Diaminoheptanedioate <=> meso-2,6-Diaminoheptanedioate (R02735, EC 5.1.1.7). Catalysed by diaminopimelate epimerase: dapF (KI388_02150).
  meso-2,6-Diaminoheptanedioate => L-Lysine. meso-2,6-Diaminoheptanedioate <=> L-Lysine + CO2 (R00451, EC 4.1.1.20). Catalysed by diaminopimelate decarboxylase: lysA (KI388_02155).
